Pathway: Teichoic acid biosynthesis - Mycolicibacterium smegmatis INHR1
KEGG pathway msn00552
Organism: Mycolicibacterium smegmatis INHR1 (Prokaryotes > Bacteria > Actinomycetota > Mycolicibacterium)
Derived from the reference map by orthology, which does not show that the pathway is active here.
Class: Metabolism > Glycan biosynthesis and metabolism

Teichoic acids (TAs) are a class of cell surface glycopolymers found in the cell wall of Gram-positive bacteria. They are anionic polymers consisting of glycerol phosphate (GroP) or ribitol phosphate (RboP) repeat units linked by phosphodiester bonds. There are two types of teichoic acids: wall teichoic acid (WTA), which is attached to peptidoglycan by a disaccharide linkage unit, and lipoteichoic acid (LTA), which is attached to the plasma membrane by the Glc-DAG anchor. The repat units of both WTA and LTA may further be modified by glycosyl residues and/or D-alanine esters, generating structural variations.

Reactions:
di-trans,poly-cis-Undecaprenyl diphosphate => di-trans,poly-cis-Undecaprenyl phosphate. di-trans,poly-cis-Undecaprenyl diphosphate + H2O <=> di-trans,poly-cis-Undecaprenyl phosphate + Orthophosphate (R05627, EC 3.6.1.27). Catalysed by undecaprenyl-diphosphatase: LI99_20800.
UDP-N-acetyl-D-glucosamine + di-trans,poly-cis-Undecaprenyl phosphate => N-Acetyl-alpha-D-glucosaminyl-diphospho-ditrans,octacis-undecaprenol. UDP-N-acetyl-D-glucosamine + di-trans,poly-cis-Undecaprenyl phosphate <=> N-Acetyl-alpha-D-glucosaminyl-diphospho-ditrans,octacis-undecaprenol + UMP (R12859, EC 2.7.8.33). Catalysed by UDP-GlcNAc:undecaprenyl-phosphate/decaprenyl-phosphate GlcNAc-1-phosphate transferase: LI99_24465.
